Galactose metabolism in Lactiplantibacillus plantarum
Subsystem of Lactobacillus plantarum strain LP2 (Tjmoutinho/Lactobacillus), a genome-scale metabolic model of Lactiplantibacillus plantarum. It holds 16 reactions and 21 genes.
The model file names no subsystems; reactions are grouped by the subsystem or pathway that their identifiers have in BiGG, VMH, KEGG or MetaCyc, so a group may be only a fragment of its pathway.

1. UDPglucose 4-epimerase, EC 5.1.3.2
   UDP-glucose ⇌ UDP-galactose  (cytosol)
   Genes: 1590_._467_._peg_._1001 or 1590_._467_._peg_._1845 or 1590_._467_._peg_._3012 or 1590_._467_._peg_._556

2. UDP-D-galactopyranose furanomutase, EC 5.4.99.9
   UDP-galactose ⇌ UDP-D-galacto-1,4-furanose  (cytosol)
   Genes: 1590_._467_._peg_._1032 or 1590_._467_._peg_._984

3. UTP:alpha-D-galactose-1-phosphate uridylyltransferase, EC 2.7.7.10
   UTP + D-Galactose 1-phosphate ⇌ PPi + UDP-galactose  (cytosol)
   Genes: 1590_._467_._peg_._1501 or 1590_._467_._peg_._3011

4. D-Galactose 6-phosphate ketol-isomerase, EC 5.3.1.26
   6-Phospho-D-galactose ⇌ D-Tagatose 6-phosphate  (cytosol)
   Genes: 1590_._467_._peg_._3067

5. UTP:D-Tagatose 6-phosphate 1-phosphotransferase, EC 2.7.1.11
   UTP + D-Tagatose 6-phosphate ⇌ UDP + H+ + D-Tagatose 1,6-biphosphate  (cytosol)
   Genes: 1590_._467_._peg_._1122 or 1590_._467_._peg_._847

6. CTP:D-Tagatose 6-phosphate 1-phosphotransferase, EC 2.7.1.11
   CTP + D-Tagatose 6-phosphate ⇌ H+ + CDP + D-Tagatose 1,6-biphosphate  (cytosol)
   Genes: 1590_._467_._peg_._1122 or 1590_._467_._peg_._847

7. ATP:D-tagatose-6-phosphate 1-phosphotransferase, EC 2.7.1.11, 2.7.1.144, 2.7.1.56
   ATP + D-Tagatose 6-phosphate ⇌ ADP + H+ + D-Tagatose 1,6-biphosphate  (cytosol)
   Genes: 1590_._467_._peg_._1836 or 1590_._467_._peg_._1580 or (1590_._467_._peg_._1122 or 1590_._467_._peg_._847) or 1590_._467_._peg_._3013

8. ITP:D-Tagatose 6-phosphate 1-phosphotransferase, EC 2.7.1.11
   ITP + D-Tagatose 6-phosphate ⇌ H+ + IDP + D-Tagatose 1,6-biphosphate  (cytosol)
   Genes: 1590_._467_._peg_._1122 or 1590_._467_._peg_._847

9. Galactitol-1-phosphate:NAD oxidoreductase, EC 1.1.1.-, 1.1.1.251
   NAD + Galactitol 1-phosphate ⇌ NADH + H+ + D-Tagatose 6-phosphate  (cytosol)
   Genes: 1590_._467_._peg_._3058 or 1590_._467_._peg_._3058

10. a-galactosidase (stachyose), EC 3.2.1.22
   H2O + Stachyose → Galactose + Melitose  (cytosol)
   Genes: 1590_._467_._peg_._3016

11. melibiose galactohydrolase, EC 3.2.1.22
   H2O + Melibiose ⇌ D-Glucose + Galactose  (cytosol)
   Genes: 1590_._467_._peg_._3016

12. ATP:D-galactose 1-phosphotransferase, EC 2.7.1.6
   ATP + Galactose ⇌ ADP + H+ + D-Galactose 1-phosphate  (cytosol)
   Genes: 1590_._467_._peg_._3013

13. Raffinose galactohydrolase, EC 3.2.1.22
   H2O + Melitose → Sucrose + Galactose  (cytosol)
   Genes: 1590_._467_._peg_._3016

14. sucrose glucohydrolase, EC 3.2.1.10, 3.2.1.20, 3.2.1.48
   H2O + Sucrose → D-Glucose + D-Fructose  (cytosol)
   Genes: (1590_._467_._peg_._150 or 1590_._467_._peg_._164 or 1590_._467_._peg_._168) or 1590_._467_._peg_._3142

15. 2-dehydro-3-deoxy-D-galactonate-6-phosphate D-glyceraldehyde-3-phosphate-lyase (pyruvate-forming), EC 4.1.2.21, 4.1.2.55
   2-Dehydro-3-deoxy-D-galactonate 6-phosphate ⇌ Pyruvate + Glyceraldehyde3-phosphate  (cytosol)
   Genes: 1590_._467_._peg_._2874

16. rxn03838, EC 3.2.1.22
   H2O + Manninotriose → Galactose + Melibiose  (cytosol)
   Genes: 1590_._467_._peg_._3016